# Sulfur cycle - Apirhabdus apintestini
KEGG pathway aapt01320
Organism: Apirhabdus apintestini (Prokaryotes > Bacteria > Enterobacteria > Apirhabdus)
Derived from the reference map by orthology, which does not show that the pathway is active here.
Only part of this genome's gene assignments is listed here.
Class: Pathway map

Reactions
Sulfate => Adenylyl sulfate. ATP + Sulfate <=> Diphosphate + Adenylyl sulfate (R00529, EC 2.7.7.4). Catalysed by sulfate adenylyltransferase subunit 1: cysN (QNH14_15430).
Adenylyl sulfate => 3'-Phosphoadenylyl sulfate. ATP + Adenylyl sulfate <=> ADP + 3'-Phosphoadenylyl sulfate (R00509, EC 2.7.1.25). Catalysed by adenylylsulfate kinase: cysC (QNH14_15425).
3'-Phosphoadenylyl sulfate => Sulfite. Thioredoxin + 3'-Phosphoadenylyl sulfate <=> Thioredoxin disulfide + Sulfite + Adenosine 3',5'-bisphosphate (R02021, EC 1.8.4.8). Catalysed by phosphoadenosine phosphosulfate reductase: cysH (QNH14_15530).
